bin20.mdl (vicru93/Community-scale-metabolic-modelling-in-AD): Starch and sucrose metabolism
Organism: an organism or community that the file does not name
5 reactions and 18 genes.
The model file names no subsystems; reactions are grouped by the subsystem or pathway that their identifiers have in BiGG, VMH, KEGG or MetaCyc, so a group may be only a fragment of its pathway.

1. beta-D-Glucose 1-phosphate 1,6-phosphomutase (rxn01967_c0), EC 5.4.2.6
   beta-D-Glucose 1-phosphate <=> beta-D-Glucose 6-phosphate  (cytosol)
   Genes: Petrimonas_sp002356435.CDS.7 and Petrimonas_sp002356435.CDS.7_mRNA

2. Amylomaltase (maltotriose) (rxn08126_c0), EC 2.4.1.8, 3.2.1.20, 4.2.1.131, 2.4.1.25
   Maltose + Amylotriose <=> D-Glucose + Maltotetraose  (cytosol)
   Genes: Petrimonas_sp002356435.CDS.237 and Petrimonas_sp002356435.CDS.238_mRNA and Petrimonas_sp002356435.CDS.1904_mRNA and Petrimonas_sp002356435.CDS.238 and Petrimonas_sp002356435.CDS.237_mRNA and Petrimonas_sp002356435.CDS.1904

3. Amylomaltase (maltotetraose) (rxn08127_c0), EC 2.4.1.8, 3.2.1.20, 4.2.1.131, 2.4.1.25
   Maltose + Maltotetraose <=> D-Glucose + Maltopentaose  (cytosol)
   Genes: Petrimonas_sp002356435.CDS.237 and Petrimonas_sp002356435.CDS.238_mRNA and Petrimonas_sp002356435.CDS.1904_mRNA and Petrimonas_sp002356435.CDS.238 and Petrimonas_sp002356435.CDS.237_mRNA and Petrimonas_sp002356435.CDS.1904

4. Amylomaltase (maltopentaose) (rxn08128_c0), EC 2.4.1.8, 3.2.1.20, 4.2.1.131, 2.4.1.25
   Maltose + Maltopentaose <=> D-Glucose + Maltohexaose  (cytosol)
   Genes: Petrimonas_sp002356435.CDS.237 and Petrimonas_sp002356435.CDS.238_mRNA and Petrimonas_sp002356435.CDS.1904_mRNA and Petrimonas_sp002356435.CDS.238 and Petrimonas_sp002356435.CDS.237_mRNA and Petrimonas_sp002356435.CDS.1904

5. cellobiose glucohydrolase (rxn00222_c0), EC 3.2.1.21, 3.2.1.74
   H2O + CELB => 2 D-Glucose  (cytosol)
   Genes: Petrimonas_sp002356435.CDS.915 and Petrimonas_sp002356435.CDS.1759 and Petrimonas_sp002356435.CDS.915_mRNA and Petrimonas_sp002356435.CDS.1606 and Petrimonas_sp002356435.CDS.1605 and Petrimonas_sp002356435.CDS.1711_mRNA and Petrimonas_sp002356435.CDS.1605_mRNA and Petrimonas_sp002356435.CDS.1759_mRNA and Petrimonas_sp002356435.CDS.1606_mRNA and Petrimonas_sp002356435.CDS.1711